One subsystem of Model Exported from COBRA Toolbox (emilpaulitz/PCM), a genome-scale metabolic model of an organism or community that the file does not name: 6 reactions and 2 genes.

reaction | equation | compartment | EC | gene rule | PMID
L-aspartate:oxygen oxidoreductase | O2, oxygen + Aspartate => Hydrogen peroxide + iminoaspartate | chloroplast | 1.4.3.16 | ATBay_0_5G22540 | -
Quinolinate synthase | glycerone phosphate + iminoaspartate => 2 H2O, water + Orthophosphate + H+, proton + quinolinate | chloroplast | 2.5.1.72 | ATBay_0_5G49100 | -
deamido-NAD+:L-glutamine amido-ligase (AMP-forming) | H2O, water + Adenosine 5-triphosphate + Glutamine + Deamino-NAD+ => Adenosine 5-monophosphate + Diphosphate, Pyrophosphate + Glutamate + H+, proton + NAD+ | chloroplast | - | - | -
quinolinic acid phosphoribosyltransferase | 2 H+, proton + quinolinate + 5-Phosphoribosyl 1-pyrophosphate => Diphosphate, Pyrophosphate + CO2, carbon dioxide + Nicotinic acid ribonucleotide | chloroplast | 2.4.2.19 | - | -
ATP:nicotinamide-nucleotide adenylyltransferase | Adenosine 5-triphosphate + H+, proton + Nicotinic acid ribonucleotide => Diphosphate, Pyrophosphate + Deamino-NAD+ | chloroplast | - | - | -
deamido-NAD+:ammonia ligase (AMP-forming) | Adenosine 5-triphosphate + Deamino-NAD+ + Ammonia => Adenosine 5-monophosphate + Diphosphate, Pyrophosphate + H+, proton + NAD+ | chloroplast | - | - | -

Subsystem: MetaCyc:NAD de novo biosynthesis I